L-isoleucine biosynthesis II in [Clostridium] innocuum
Subsystem of Clostridium_innocuum_HFG2 (aitorres2/Analysis-of-Metabolic-Interactions-in-a-Synthetic-Consortium-Including-Butyrogenic-Gut-Microbes), a genome-scale metabolic model of [Clostridium] innocuum. It holds 16 reactions and 6 genes.

1. L-Leucine:2-oxoglutarate aminotransferase, EC 2.6.1.42
   2-Oxoglutarate + L-Leucine ⇌ L-Glutamate + 4MOP  (cytosol)
   Genes: contig_4_52524_51496

2. L-Valine:2-oxoglutarate aminotransferase, EC 2.6.1.42
   2-Oxoglutarate + L-Valine ⇌ L-Glutamate + 3-Methyl-2-oxobutanoate  (cytosol)
   Genes: contig_4_52524_51496

3. L-Isoleucine:2-oxoglutarate aminotransferase, EC 2.6.1.42
   2-Oxoglutarate + L-Isoleucine ⇌ L-Glutamate + 3MOP  (cytosol)
   Genes: contig_4_52524_51496

4. 2,3-Dihydroxy-3-methylbutanoate hydro-lyase, EC 4.2.1.9
   2,3-Dihydroxy-isovalerate → H2O + 3-Methyl-2-oxobutanoate  (cytosol)
   Genes: contig_36_18507_16858

5. (R)-2-Methylmalate hydro-lyase, EC 4.2.1.35
   D-Citramalate ⇌ H2O + Citraconate  (cytosol)
   Genes: contig_15_14003_15262

6. (R)-2,3-Dihydroxy-3-methylbutanoate hydro-lyase, EC 4.2.1.9
   (2R)-2,3-dihydroxy-3-methylbutanoate → H2O + 3-Methyl-2-oxobutanoate  (cytosol)
   Genes: contig_36_18507_16858

7. pyruvate:pyruvate acetaldehydetransferase (decarboxylating), EC 2.2.1.6, 4.1.3.18
   H+ + 2 Pyruvate → CO2 + ALCTT  (cytosol)
   Genes: contig_36_21759_20104 or contig_43_142343_140631

8. 2-Acetolactate pyruvate-lyase (carboxylating), EC 2.2.1.6, 4.1.3.18
   ALCTT + TPP ⇌ Pyruvate + 2-Hydroxyethyl-ThPP  (cytosol)
   Genes: contig_36_21759_20104 or contig_43_142343_140631

9. pyruvate:thiamin diphosphate acetaldehydetransferase (decarboxylating), EC 2.2.1.6, 4.1.3.18
   H+ + Pyruvate + TPP → CO2 + 2-Hydroxyethyl-ThPP  (cytosol)
   Genes: contig_36_21759_20104 or contig_43_142343_140631

10. (S)-2-Aceto-2-hydroxybutanoate pyruvate-lyase (carboxylating), EC 2.2.1.6, 4.1.3.18
   2-Hydroxyethyl-ThPP + 2-Oxobutyrate ⇌ TPP + 2-Aceto-2-hydroxybutanoate  (cytosol)
   Genes: contig_36_21759_20104 or contig_43_142343_140631

11. (S)-2-Acetolactate pyruvate-lyase (carboxylating), EC 2.2.1.6, 4.1.3.18
   TPP + (2S)-2-hydroxy-2-methyl-3-oxobutanoate ⇌ Pyruvate + 2-Hydroxyethyl-ThPP  (cytosol)
   Genes: contig_36_21759_20104 or contig_43_142343_140631

12. pyruvate:2-oxobutanoate acetaldehydetransferase (decarboxylating), EC 2.2.1.6, 4.1.3.18
   H+ + Pyruvate + 2-Oxobutyrate → CO2 + 2-Aceto-2-hydroxybutanoate  (cytosol)
   Genes: contig_36_21759_20104 or contig_43_142343_140631

13. ketol-acid reductoisomerase (2-Acetolactate), EC 1.1.1.86, 1.1.1.89
   H+ + NADPH + 2-Aceto-2-hydroxybutanoate ⇌ NADP + 2,3-Dihydroxy-3-methylvalerate  (cytosol)
   Genes: contig_36_19525_18536

14. (R)-2,3-Dihydroxy-3-methylpentanoate hydro-lyase, EC 4.2.1.9
   2,3-Dihydroxy-3-methylvalerate → H2O + 3MOP  (cytosol)
   Genes: contig_36_18507_16858

15. dihydroxy-acid dehydratase (2,3-dihydroxy-3-methylpentanoate), EC 4.2.1.9
   2,3-Dihydroxy-3-methylvalerate → H2O + (R)-2-Oxo-3-methylpentanoate  (cytosol)
   Genes: contig_36_18507_16858

16. pyruvate:pyruvate acetaldehydetransferase (decarboxylating), EC 2.2.1.6, 4.1.3.18
   H+ + 2 Pyruvate → CO2 + (2S)-2-hydroxy-2-methyl-3-oxobutanoate  (cytosol)
   Genes: contig_36_21759_20104 or contig_43_142343_140631